Cardiolipin Biosynthesis CL(16:0/16:1(9Z)/20:5(5Z,8Z,11Z,14Z,17Z)/20:4(5Z,8Z,11Z,14Z)) (SMP0223749)

Organism: Homo sapiens
Category: Metabolite Pathway / Metabolic

Summary
Cardiolipin (CL) is an important component of the inner mitochondrial membrane where it constitutes about 20% of the total lipid composition. It is essential for the optimal function of numerous enzymes that are involved in mitochondrial energy metabolism (Wikipedia). Cardiolipin biosynthesis occurs mainly in the mitochondria, but there also exists an alternative synthesis route for CDP-diacylglycerol that takes place in the endoplasmic reticulum. This second route may supplement this pathway. All membrane-localized enzymes are coloured dark green in the image. First, dihydroxyacetone phosphate (or glycerone phosphate) from glycolysis is used by the cytosolic enzyme glycerol-3-phosphate dehydrogenase [NAD(+)] to synthesize sn-glycerol 3-phosphate. Second, the mitochondrial outer membrane enzyme glycerol-3-phosphate acyltransferase esterifies an acyl-group to the sn-1 position of sn-glycerol 3-phosphate to form 1-acyl-sn-glycerol 3-phosphate (lysophosphatidic acid or LPA). Third, the enzyme 1-acyl-sn-glycerol-3-phosphate acyltransferase converts LPA into phosphatidic acid (PA or 1,2-diacyl-sn-glycerol 3-phosphate) by esterifying an acyl-group to the sn-2 position of the glycerol backbone. PA is then transferred to the inner mitochondrial membrane to continue cardiolipin synthesis. Fourth, magnesium-dependent phosphatidate cytidylyltransferase catalyzes the conversion of PA into CDP-diacylglycerol. Fifth, CDP-diacylglycerol--glycerol-3-phosphate 3-phosphatidyltransferase synthesizes phosphatidylglycerophosphate (PGP). Sixth, phosphatidylglycerophosphatase and protein-tyrosine phosphatase dephosphorylates PGP to form phosphatidylglycerol (PG). Last, cardiolipin synthase catalyzes the synthesis of cardiolipin by transferring a phosphatidyl group from a second CDP-diacylglycerol to PG. It requires a divalent metal cation cofactor.

Reactions among these elements
1. Dihydroxyacetone phosphate + NADH => Glycerol 3-phosphate + NAD; catalysed by Glycerol-3-phosphate dehydrogenase [NAD(+)], cytoplasmic (GPD1)

Proteins
Glycerol-3-phosphate dehydrogenase [NAD(+)], cytoplasmic (GPD1, P21695); 1-Acyl-sn-glycerol-3-phosphate acyltransferase epsilon (AGPAT5, Q9NUQ2); Phosphatidate cytidylyltransferase 2 (CDS2, O95674); CDP-diacylglycerol--glycerol-3-phosphate 3-phosphatidyltransferase, mitochondrial (PGS1, Q32NB8); Phosphatidylglycerophosphatase and protein-tyrosine phosphatase 1 (PTPMT1, Q8WUK0); Cardiolipin synthase (CRLS1, Q9UJA2); Glycerol-3-phosphate acyltransferase

Genes in the diagram
GPAM

Metabolites
CDP-DG(14:0/14:0); CDP-DG(16:0/14:0); Coenzyme A; Cytidine monophosphate; Cytidine triphosphate; Dihydroxyacetone phosphate; Glycerol 3-phosphate; Hydrogen Ion; LysoPA(16:0/0:0); NAD; NADH; Oleoyl-CoA; PA(16:0/14:0); PG(16:0/16:0); PGP(16:0/14:0); Phosphate; Pyrophosphate; Tetradecanoyl-CoA ; Water

References
PMID 16678169, PMID 21173190, PMID 22409430, PMID 18238778, PMID 16460752, PMID 24549054, PMID 7772607, PMID 14702039, PMID 17974005